Reactions with no subsystem in an organism or community that the file does not name (part 232 of 453)
Subsystem of ATLASmodel_new (apachecolab/GEM-Generation-Pipeline), a genome-scale metabolic model of an organism or community that the file does not name. It holds 133845 reactions.

62776. R54456
   L-Noradrenaline + 2-Oxo-5-methylthiopentanoic acid <=> 3,4-Dihydroxymandelaldehyde + Homomethionine

62777. R54659
   3-Aminopropane-1,2-diol + 2-Oxo-5-methylthiopentanoic acid <=> D-Glyceraldehyde + Homomethionine

62778. R54764
   Phenethylamine + 2-Oxo-5-methylthiopentanoic acid <=> Phenylacetaldehyde + Homomethionine

62779. R54865
   3-Sulfino-L-alanine + 2-Oxo-5-methylthiopentanoic acid <=> 3-Sulfinylpyruvate + Homomethionine

62780. R54965
   5-Hydroxy-L-tryptophan + 2-Oxo-5-methylthiopentanoic acid <=> 5-Hydroxyindolepyruvate + Homomethionine

62781. R55061
   4-Methylene-L-glutamate + 2-Oxo-5-methylthiopentanoic acid <=> 4-Methylene-2-oxoglutarate + Homomethionine

62782. R55156
   LL-2,6-Diaminoheptanedioate + 2-Oxo-5-methylthiopentanoic acid <=> L-2-Amino-6-oxoheptanedioate + Homomethionine

62783. R55252
   Vanillylamine + 2-Oxo-5-methylthiopentanoic acid <=> 4-Hydroxy-3-methoxy-benzaldehyde + Homomethionine

62784. R55349
   Serotonin + 2-Oxo-5-methylthiopentanoic acid <=> 5-Hydroxyindoleacetaldehyde + Homomethionine

62785. R55440
   Oxomalonate + Homomethionine <=> Aminomalonate + 2-Oxo-5-methylthiopentanoic acid

62786. R55534
   L-Norleucine + 2-Oxo-5-methylthiopentanoic acid <=> 2-Oxohexanoic acid + Homomethionine

62787. R55628
   Cephalosporin C + 2-Oxo-5-methylthiopentanoic acid <=> (7R)-7-(5-Carboxy-5-oxopentanoyl)aminocephalosporinate + Homomethionine

62788. R55722
   Aromatic oxo acid + Homomethionine <=> Aromatic amino acid + 2-Oxo-5-methylthiopentanoic acid

62789. R55814
   1,3-Diaminopropane + 2-Oxo-5-methylthiopentanoic acid <=> 3-Aminopropanal + Homomethionine

62790. R55901
   O-Phospho-L-serine + 2-Oxo-5-methylthiopentanoic acid <=> 3-Phosphonooxypyruvate + Homomethionine

62791. R55987
   7,8-Diaminononanoate + 2-Oxo-5-methylthiopentanoic acid <=> 8-Amino-7-oxononanoate + Homomethionine

62792. R56072
   3,5-Diiodo-L-tyrosine + 2-Oxo-5-methylthiopentanoic acid <=> 3,5-Diiodo-4-hydroxyphenylpyruvate + Homomethionine

62793. R52236
   Prephenate + 3,5-Diiodo-L-tyrosine <=> L-Arogenate + 3,5-Diiodo-4-hydroxyphenylpyruvate

62794. R52362
   2-Oxoadipate + 3,5-Diiodo-L-tyrosine <=> L-2-Aminoadipate + 3,5-Diiodo-4-hydroxyphenylpyruvate

62795. R53070
   Tryptamine + 3,5-Diiodo-4-hydroxyphenylpyruvate <=> Indole-3-acetaldehyde + 3,5-Diiodo-L-tyrosine

62796. R53033
   Tryptamine + Hydroxypyruvaldehyde phosphate <=> Indole-3-acetaldehyde + 3-Amino-2-oxopropyl phosphate

62797. R53036
   Tryptamine + Pyruvophenone <=> Indole-3-acetaldehyde + D-Cathinone

62798. R53045
   Tryptamine + Methylselenopyruvate <=> Indole-3-acetaldehyde + Se-Methyl-L-selenocysteine

62799. R53354
   (S)-Lactaldehyde + Se-Methyl-L-selenocysteine <=> (R)-1-Aminopropan-2-ol + Methylselenopyruvate

62800. R53783
   2,5-Dioxopentanoate + Se-Methyl-L-selenocysteine <=> 5-Amino-2-oxopentanoic acid + Methylselenopyruvate

62801. R53937
   L-Aspartate 4-semialdehyde + Methylselenopyruvate <=> Formylpyruvate + Se-Methyl-L-selenocysteine

62802. R53919
   L-Aspartate 4-semialdehyde + Glyoxal <=> Formylpyruvate + Aminoacetaldehyde

62803. R53920
   L-Aspartate 4-semialdehyde + 3''-Deamino-3''-oxonicotianamine <=> Formylpyruvate + Nicotianamine

62804. R53925
   L-Aspartate 4-semialdehyde + Hydroxypyruvaldehyde phosphate <=> Formylpyruvate + 3-Amino-2-oxopropyl phosphate

62805. R53928
   L-Aspartate 4-semialdehyde + Pyruvophenone <=> Formylpyruvate + D-Cathinone

62806. R53931
   L-Aspartate 4-semialdehyde + 2-Oxo-6-methylthiohexanoic acid <=> Formylpyruvate + Dihomomethionine

62807. R53613
   5-Amino-2-oxopentanoic acid + 2-Oxo-6-methylthiohexanoic acid <=> 2,5-Dioxopentanoate + Dihomomethionine

62808. R54036
   L-2,4-Diaminobutanoate + 2-Oxo-6-methylthiohexanoic acid <=> L-Aspartate 4-semialdehyde + Dihomomethionine

62809. R54145
   Tyramine + 2-Oxo-6-methylthiohexanoic acid <=> 4-Hydroxyphenylacetaldehyde + Dihomomethionine

62810. R54249
   3-Sulfopyruvate + Dihomomethionine <=> L-Cysteate + 2-Oxo-6-methylthiohexanoic acid

62811. R54351
   Methylglyoxal + Dihomomethionine <=> Aminoacetone + 2-Oxo-6-methylthiohexanoic acid

62812. R54457
   L-Noradrenaline + 2-Oxo-6-methylthiohexanoic acid <=> 3,4-Dihydroxymandelaldehyde + Dihomomethionine

62813. R54660
   3-Aminopropane-1,2-diol + 2-Oxo-6-methylthiohexanoic acid <=> D-Glyceraldehyde + Dihomomethionine

62814. R54765
   Phenethylamine + 2-Oxo-6-methylthiohexanoic acid <=> Phenylacetaldehyde + Dihomomethionine

62815. R54866
   3-Sulfino-L-alanine + 2-Oxo-6-methylthiohexanoic acid <=> 3-Sulfinylpyruvate + Dihomomethionine

62816. R54966
   5-Hydroxyindolepyruvate + Dihomomethionine <=> 5-Hydroxy-L-tryptophan + 2-Oxo-6-methylthiohexanoic acid

62817. R55062
   4-Methylene-2-oxoglutarate + Dihomomethionine <=> 4-Methylene-L-glutamate + 2-Oxo-6-methylthiohexanoic acid

62818. R55157
   L-2-Amino-6-oxoheptanedioate + Dihomomethionine <=> LL-2,6-Diaminoheptanedioate + 2-Oxo-6-methylthiohexanoic acid

62819. R55253
   Vanillylamine + 2-Oxo-6-methylthiohexanoic acid <=> 4-Hydroxy-3-methoxy-benzaldehyde + Dihomomethionine

62820. R55350
   Serotonin + 2-Oxo-6-methylthiohexanoic acid <=> 5-Hydroxyindoleacetaldehyde + Dihomomethionine

62821. R55441
   Oxomalonate + Dihomomethionine <=> Aminomalonate + 2-Oxo-6-methylthiohexanoic acid

62822. R55535
   2-Oxohexanoic acid + Dihomomethionine <=> L-Norleucine + 2-Oxo-6-methylthiohexanoic acid

62823. R55629
   Cephalosporin C + 2-Oxo-6-methylthiohexanoic acid <=> (7R)-7-(5-Carboxy-5-oxopentanoyl)aminocephalosporinate + Dihomomethionine

62824. R55723
   Aromatic oxo acid + Dihomomethionine <=> Aromatic amino acid + 2-Oxo-6-methylthiohexanoic acid

62825. R55815
   1,3-Diaminopropane + 2-Oxo-6-methylthiohexanoic acid <=> 3-Aminopropanal + Dihomomethionine

62826. R55902
   O-Phospho-L-serine + 2-Oxo-6-methylthiohexanoic acid <=> 3-Phosphonooxypyruvate + Dihomomethionine

62827. R55988
   7,8-Diaminononanoate + 2-Oxo-6-methylthiohexanoic acid <=> 8-Amino-7-oxononanoate + Dihomomethionine

62828. R56073
   3,5-Diiodo-4-hydroxyphenylpyruvate + Dihomomethionine <=> 3,5-Diiodo-L-tyrosine + 2-Oxo-6-methylthiohexanoic acid

62829. R56245
   4-Hydroxy-2-oxoglutarate + Dihomomethionine <=> 4-Hydroxy-L-glutamate + 2-Oxo-6-methylthiohexanoic acid

62830. R56340
   (3S,5S)-3,5-Diaminohexanoate + 2-Oxo-6-methylthiohexanoic acid <=> (S)-5-Amino-3-oxohexanoic acid + Dihomomethionine

62831. R56420
   2-Oxo-6-methylthiohexanoic acid + 6-Phospho-D-glucosaminate <=> 6-Phospho-2-dehydro-D-gluconate + Dihomomethionine

62832. R54669
   6-Phospho-2-dehydro-D-gluconate + 3-Aminopropane-1,2-diol <=> D-Glyceraldehyde + 6-Phospho-D-glucosaminate

62833. R54774
   6-Phospho-2-dehydro-D-gluconate + Phenethylamine <=> Phenylacetaldehyde + 6-Phospho-D-glucosaminate

62834. R54887
   3-Sulfino-L-alanine + 6-Phospho-2-dehydro-D-gluconate <=> 3-Sulfinylpyruvate + 6-Phospho-D-glucosaminate

62835. R54987
   5-Hydroxyindolepyruvate + 6-Phospho-D-glucosaminate <=> 5-Hydroxy-L-tryptophan + 6-Phospho-2-dehydro-D-gluconate

62836. R55083
   4-Methylene-2-oxoglutarate + 6-Phospho-D-glucosaminate <=> 4-Methylene-L-glutamate + 6-Phospho-2-dehydro-D-gluconate

62837. R55178
   L-2-Amino-6-oxoheptanedioate + 6-Phospho-D-glucosaminate <=> LL-2,6-Diaminoheptanedioate + 6-Phospho-2-dehydro-D-gluconate

62838. R55262
   6-Phospho-2-dehydro-D-gluconate + Vanillylamine <=> 4-Hydroxy-3-methoxy-benzaldehyde + 6-Phospho-D-glucosaminate

62839. R55370
   Serotonin + 6-Phospho-2-dehydro-D-gluconate <=> 5-Hydroxyindoleacetaldehyde + 6-Phospho-D-glucosaminate

62840. R55450
   Oxomalonate + 6-Phospho-D-glucosaminate <=> Aminomalonate + 6-Phospho-2-dehydro-D-gluconate

62841. R55544
   2-Oxohexanoic acid + 6-Phospho-D-glucosaminate <=> 6-Phospho-2-dehydro-D-gluconate + L-Norleucine

62842. R55647
   Cephalosporin C + 6-Phospho-2-dehydro-D-gluconate <=> (7R)-7-(5-Carboxy-5-oxopentanoyl)aminocephalosporinate + 6-Phospho-D-glucosaminate

62843. R55732
   Aromatic oxo acid + 6-Phospho-D-glucosaminate <=> Aromatic amino acid + 6-Phospho-2-dehydro-D-gluconate

62844. R55832
   1,3-Diaminopropane + 6-Phospho-2-dehydro-D-gluconate <=> 3-Aminopropanal + 6-Phospho-D-glucosaminate

62845. R55919
   O-Phospho-L-serine + 6-Phospho-2-dehydro-D-gluconate <=> 3-Phosphonooxypyruvate + 6-Phospho-D-glucosaminate

62846. R56004
   7,8-Diaminononanoate + 6-Phospho-2-dehydro-D-gluconate <=> 8-Amino-7-oxononanoate + 6-Phospho-D-glucosaminate

62847. R56089
   3,5-Diiodo-4-hydroxyphenylpyruvate + 6-Phospho-D-glucosaminate <=> 3,5-Diiodo-L-tyrosine + 6-Phospho-2-dehydro-D-gluconate

62848. R56254
   4-Hydroxy-2-oxoglutarate + 6-Phospho-D-glucosaminate <=> 6-Phospho-2-dehydro-D-gluconate + 4-Hydroxy-L-glutamate

62849. R56355
   (3S,5S)-3,5-Diaminohexanoate + 6-Phospho-2-dehydro-D-gluconate <=> (S)-5-Amino-3-oxohexanoic acid + 6-Phospho-D-glucosaminate

62850. R56410
   6-Phospho-2-dehydro-D-gluconate + gamma-L-Glutamylputrescine <=> gamma-Glutamyl-gamma-aminobutyraldehyde + 6-Phospho-D-glucosaminate

62851. R56235
   4-Hydroxy-2-oxoglutarate + gamma-L-Glutamylputrescine <=> 4-Hydroxy-L-glutamate + gamma-Glutamyl-gamma-aminobutyraldehyde

62852. R56332
   (3S,5S)-3,5-Diaminohexanoate + gamma-Glutamyl-gamma-aminobutyraldehyde <=> (S)-5-Amino-3-oxohexanoic acid + gamma-L-Glutamylputrescine

62853. R56508
   Neamine + gamma-Glutamyl-gamma-aminobutyraldehyde <=> gamma-L-Glutamylputrescine + 6'-Dehydro-6'-oxoparomamine

62854. R56584
   Octylamine + gamma-Glutamyl-gamma-aminobutyraldehyde <=> 1-Octanal + gamma-L-Glutamylputrescine

62855. R56668
   Cadaverine + gamma-Glutamyl-gamma-aminobutyraldehyde <=> 5-Aminopentanal + gamma-L-Glutamylputrescine

62856. R56262
   4-Hydroxy-2-oxoglutarate + Cadaverine <=> 4-Hydroxy-L-glutamate + 5-Aminopentanal

62857. R56319
   4-Hydroxy-2-oxoglutarate + 5-Aminopentanal <=> 4-Hydroxy-L-glutamate + Glutaral

62858. R56408
   (3S,5S)-3,5-Diaminohexanoate + Glutaral <=> (S)-5-Amino-3-oxohexanoic acid + 5-Aminopentanal

62859. R56407
   (3S,5S)-3,5-Diaminohexanoate + 5-Aminopentanal <=> Cadaverine + (S)-5-Amino-3-oxohexanoic acid

62860. R56435
   6-Phospho-2-dehydro-D-gluconate + Cadaverine <=> 5-Aminopentanal + 6-Phospho-D-glucosaminate

62861. R56492
   6-Phospho-2-dehydro-D-gluconate + 5-Aminopentanal <=> Glutaral + 6-Phospho-D-glucosaminate

62862. R56582
   Neamine + Glutaral <=> 5-Aminopentanal + 6'-Dehydro-6'-oxoparomamine

62863. R56581
   Cadaverine + 6'-Dehydro-6'-oxoparomamine <=> Neamine + 5-Aminopentanal

62864. R56608
   1-Octanal + Cadaverine <=> Octylamine + 5-Aminopentanal

62865. R56664
   Octylamine + Glutaral <=> 1-Octanal + 5-Aminopentanal

62866. R56665
   Cadaverine + Glyoxal <=> Aminoacetaldehyde + 5-Aminopentanal

62867. R56666
   Cadaverine + 3''-Deamino-3''-oxonicotianamine <=> Nicotianamine + 5-Aminopentanal

62868. R56667
   Amphetamine + 5-Aminopentanal <=> Cadaverine + Phenylacetone

62869. R54957
   5-Hydroxyindolepyruvate + Amphetamine <=> 5-Hydroxy-L-tryptophan + Phenylacetone

62870. R55053
   4-Methylene-2-oxoglutarate + Amphetamine <=> 4-Methylene-L-glutamate + Phenylacetone

62871. R55148
   L-2-Amino-6-oxoheptanedioate + Amphetamine <=> LL-2,6-Diaminoheptanedioate + Phenylacetone

62872. R55332
   Phenylacetone + Vanillylamine <=> 4-Hydroxy-3-methoxy-benzaldehyde + Amphetamine

62873. R9840
   Formaldehyde + FADH2 + Amphetamine <=> H2O + FAD + Methamphetamine

62874. R26717
   L-Homocysteine + Methamphetamine <=> L-Methionine + Amphetamine

62875. R55341
   5-Hydroxyindoleacetaldehyde + Amphetamine <=> Serotonin + Phenylacetone

62876. R55518
   Oxomalonate + Amphetamine <=> Aminomalonate + Phenylacetone

62877. R55611
   2-Oxohexanoic acid + Amphetamine <=> L-Norleucine + Phenylacetone

62878. R55620
   (7R)-7-(5-Carboxy-5-oxopentanoyl)aminocephalosporinate + Amphetamine <=> Cephalosporin C + Phenylacetone

62879. R55797
   Aromatic oxo acid + Amphetamine <=> Aromatic amino acid + Phenylacetone

62880. R55806
   3-Aminopropanal + Amphetamine <=> 1,3-Diaminopropane + Phenylacetone

62881. R55893
   3-Phosphonooxypyruvate + Amphetamine <=> O-Phospho-L-serine + Phenylacetone

62882. R55979
   8-Amino-7-oxononanoate + Amphetamine <=> 7,8-Diaminononanoate + Phenylacetone

62883. R56064
   3,5-Diiodo-4-hydroxyphenylpyruvate + Amphetamine <=> 3,5-Diiodo-L-tyrosine + Phenylacetone

62884. R56313
   4-Hydroxy-2-oxoglutarate + Amphetamine <=> 4-Hydroxy-L-glutamate + Phenylacetone

62885. R56331
   (S)-5-Amino-3-oxohexanoic acid + Amphetamine <=> (3S,5S)-3,5-Diaminohexanoate + Phenylacetone

62886. R54494
   (3S,5S)-3,5-Diaminohexanoate + 3,4-Dihydroxymandelaldehyde <=> L-Noradrenaline + (S)-5-Amino-3-oxohexanoic acid

62887. R54594
   (3S,5S)-3,5-Diaminohexanoate + Succinic aldehyde <=> 4-Aminobutyraldehyde + (S)-5-Amino-3-oxohexanoic acid

62888. R54684
   D-Glyceraldehyde + (3S,5S)-3,5-Diaminohexanoate <=> (S)-5-Amino-3-oxohexanoic acid + 3-Aminopropane-1,2-diol

62889. R54789
   Phenylacetaldehyde + (3S,5S)-3,5-Diaminohexanoate <=> (S)-5-Amino-3-oxohexanoic acid + Phenethylamine

62890. R54901
   3-Sulfino-L-alanine + (S)-5-Amino-3-oxohexanoic acid <=> (3S,5S)-3,5-Diaminohexanoate + 3-Sulfinylpyruvate

62891. R55001
   (3S,5S)-3,5-Diaminohexanoate + 5-Hydroxyindolepyruvate <=> 5-Hydroxy-L-tryptophan + (S)-5-Amino-3-oxohexanoic acid

62892. R55097
   (3S,5S)-3,5-Diaminohexanoate + 4-Methylene-2-oxoglutarate <=> 4-Methylene-L-glutamate + (S)-5-Amino-3-oxohexanoic acid

62893. R55192
   (3S,5S)-3,5-Diaminohexanoate + L-2-Amino-6-oxoheptanedioate <=> LL-2,6-Diaminoheptanedioate + (S)-5-Amino-3-oxohexanoic acid

62894. R55273
   (S)-5-Amino-3-oxohexanoic acid + Vanillylamine <=> 4-Hydroxy-3-methoxy-benzaldehyde + (3S,5S)-3,5-Diaminohexanoate

62895. R55384
   (3S,5S)-3,5-Diaminohexanoate + 5-Hydroxyindoleacetaldehyde <=> Serotonin + (S)-5-Amino-3-oxohexanoic acid

62896. R55374
   (S)-5-Amino-3-oxohexanoic acid + 5-Hydroxyindoleacetaldehyde <=> Serotonin + Triacetate

62897. R55486
   Oxomalonate + (S)-5-Amino-3-oxohexanoic acid <=> Aminomalonate + Triacetate

62898. R55579
   2-Oxohexanoic acid + (S)-5-Amino-3-oxohexanoic acid <=> Triacetate + L-Norleucine

62899. R55651
   (S)-5-Amino-3-oxohexanoic acid + (7R)-7-(5-Carboxy-5-oxopentanoyl)aminocephalosporinate <=> Cephalosporin C + Triacetate

62900. R55765
   Aromatic oxo acid + (S)-5-Amino-3-oxohexanoic acid <=> Aromatic amino acid + Triacetate

62901. R55836
   (S)-5-Amino-3-oxohexanoic acid + 3-Aminopropanal <=> 1,3-Diaminopropane + Triacetate

62902. R55923
   3-Phosphonooxypyruvate + (S)-5-Amino-3-oxohexanoic acid <=> O-Phospho-L-serine + Triacetate

62903. R56008
   8-Amino-7-oxononanoate + (S)-5-Amino-3-oxohexanoic acid <=> 7,8-Diaminononanoate + Triacetate

62904. R56092
   3,5-Diiodo-4-hydroxyphenylpyruvate + (S)-5-Amino-3-oxohexanoic acid <=> 3,5-Diiodo-L-tyrosine + Triacetate

62905. R56281
   4-Hydroxy-2-oxoglutarate + (S)-5-Amino-3-oxohexanoic acid <=> Triacetate + 4-Hydroxy-L-glutamate

62906. R56357
   (3S,5S)-3,5-Diaminohexanoate + Triacetate <=> 2 (S)-5-Amino-3-oxohexanoic acid

62907. R55459
   Oxomalonate + (3S,5S)-3,5-Diaminohexanoate <=> Aminomalonate + (S)-5-Amino-3-oxohexanoic acid

62908. R55553
   2-Oxohexanoic acid + (3S,5S)-3,5-Diaminohexanoate <=> L-Norleucine + (S)-5-Amino-3-oxohexanoic acid

62909. R53693
   2-Oxohexanoic acid + 5-Amino-2-oxopentanoic acid <=> 2,5-Dioxopentanoate + L-Norleucine

62910. R53951
   L-Norleucine + Formylpyruvate <=> L-Aspartate 4-semialdehyde + 2-Oxohexanoic acid

62911. R53741
   L-Aspartate 4-semialdehyde + 5-Amino-2-oxopentanoic acid <=> 2,5-Dioxopentanoate + L-2,4-Diaminobutanoate

62912. R53946
   Formylpyruvate + L-2,4-Diaminobutanoate <=> 2 L-Aspartate 4-semialdehyde

62913. R53932
   L-Aspartate 4-semialdehyde + 2-Oxo-7-methylthioheptanoic acid <=> Formylpyruvate + Trihomomethionine

62914. R54037
   L-2,4-Diaminobutanoate + 2-Oxo-7-methylthioheptanoic acid <=> L-Aspartate 4-semialdehyde + Trihomomethionine

62915. R54146
   Tyramine + 2-Oxo-7-methylthioheptanoic acid <=> 4-Hydroxyphenylacetaldehyde + Trihomomethionine

62916. R54250
   L-Cysteate + 2-Oxo-7-methylthioheptanoic acid <=> 3-Sulfopyruvate + Trihomomethionine

62917. R54352
   Methylglyoxal + Trihomomethionine <=> Aminoacetone + 2-Oxo-7-methylthioheptanoic acid

62918. R54458
   L-Noradrenaline + 2-Oxo-7-methylthioheptanoic acid <=> 3,4-Dihydroxymandelaldehyde + Trihomomethionine

62919. R54661
   3-Aminopropane-1,2-diol + 2-Oxo-7-methylthioheptanoic acid <=> D-Glyceraldehyde + Trihomomethionine

62920. R54766
   Phenethylamine + 2-Oxo-7-methylthioheptanoic acid <=> Phenylacetaldehyde + Trihomomethionine

62921. R54867
   3-Sulfino-L-alanine + 2-Oxo-7-methylthioheptanoic acid <=> 3-Sulfinylpyruvate + Trihomomethionine

62922. R54967
   5-Hydroxy-L-tryptophan + 2-Oxo-7-methylthioheptanoic acid <=> 5-Hydroxyindolepyruvate + Trihomomethionine

62923. R55063
   4-Methylene-L-glutamate + 2-Oxo-7-methylthioheptanoic acid <=> 4-Methylene-2-oxoglutarate + Trihomomethionine

62924. R55158
   LL-2,6-Diaminoheptanedioate + 2-Oxo-7-methylthioheptanoic acid <=> L-2-Amino-6-oxoheptanedioate + Trihomomethionine

62925. R55254
   Vanillylamine + 2-Oxo-7-methylthioheptanoic acid <=> 4-Hydroxy-3-methoxy-benzaldehyde + Trihomomethionine

62926. R55351
   Serotonin + 2-Oxo-7-methylthioheptanoic acid <=> 5-Hydroxyindoleacetaldehyde + Trihomomethionine

62927. R55442
   Oxomalonate + Trihomomethionine <=> Aminomalonate + 2-Oxo-7-methylthioheptanoic acid

62928. R55536
   L-Norleucine + 2-Oxo-7-methylthioheptanoic acid <=> 2-Oxohexanoic acid + Trihomomethionine

62929. R55630
   Cephalosporin C + 2-Oxo-7-methylthioheptanoic acid <=> (7R)-7-(5-Carboxy-5-oxopentanoyl)aminocephalosporinate + Trihomomethionine

62930. R55724
   Aromatic oxo acid + Trihomomethionine <=> Aromatic amino acid + 2-Oxo-7-methylthioheptanoic acid

62931. R55816
   1,3-Diaminopropane + 2-Oxo-7-methylthioheptanoic acid <=> 3-Aminopropanal + Trihomomethionine

62932. R55903
   O-Phospho-L-serine + 2-Oxo-7-methylthioheptanoic acid <=> 3-Phosphonooxypyruvate + Trihomomethionine

62933. R55989
   7,8-Diaminononanoate + 2-Oxo-7-methylthioheptanoic acid <=> 8-Amino-7-oxononanoate + Trihomomethionine

62934. R56074
   3,5-Diiodo-L-tyrosine + 2-Oxo-7-methylthioheptanoic acid <=> 3,5-Diiodo-4-hydroxyphenylpyruvate + Trihomomethionine

62935. R53410
   3,5-Diiodo-L-tyrosine + 4,5-Dioxopentanoate <=> 5-Aminolevulinate + 3,5-Diiodo-4-hydroxyphenylpyruvate

62936. R53677
   5-Amino-2-oxopentanoic acid + 3,5-Diiodo-4-hydroxyphenylpyruvate <=> 2,5-Dioxopentanoate + 3,5-Diiodo-L-tyrosine

62937. R53595
   2,5-Dioxopentanoate + Vanillylamine <=> 4-Hydroxy-3-methoxy-benzaldehyde + 5-Amino-2-oxopentanoic acid

62938. R53059
   Indole-3-acetaldehyde + Vanillylamine <=> Tryptamine + 4-Hydroxy-3-methoxy-benzaldehyde

62939. R53061
   Tryptamine + D-Glyceraldehyde <=> Indole-3-acetaldehyde + 3-Aminopropane-1,2-diol

62940. R52297
   Prephenate + 3-Aminopropane-1,2-diol <=> D-Glyceraldehyde + L-Arogenate

62941. R52423
   2-Oxoadipate + 3-Aminopropane-1,2-diol <=> D-Glyceraldehyde + L-2-Aminoadipate

62942. R53359
   (S)-Lactaldehyde + 3-Aminopropane-1,2-diol <=> D-Glyceraldehyde + (R)-1-Aminopropan-2-ol

62943. R53345
   (R)-1-Aminopropan-2-ol + N-Succinyl-2-L-amino-6-oxoheptanedioate <=> (S)-Lactaldehyde + N-Succinyl-LL-2,6-diaminoheptanedioate

62944. R53102
   Tryptamine + N-Succinyl-2-L-amino-6-oxoheptanedioate <=> Indole-3-acetaldehyde + N-Succinyl-LL-2,6-diaminoheptanedioate

62945. R53215
   L-Isoleucine + N-Succinyl-2-L-amino-6-oxoheptanedioate <=> (S)-3-Methyl-2-oxopentanoic acid + N-Succinyl-LL-2,6-diaminoheptanedioate

62946. R53441
   4,5-Dioxopentanoate + N-Succinyl-LL-2,6-diaminoheptanedioate <=> 5-Aminolevulinate + N-Succinyl-2-L-amino-6-oxoheptanedioate

62947. R53551
   5-Aminopentanoate + N-Succinyl-2-L-amino-6-oxoheptanedioate <=> 5-Oxopentanoate + N-Succinyl-LL-2,6-diaminoheptanedioate

62948. R53542
   5-Aminopentanoate + Peptidyl-allysyl-peptide <=> 5-Oxopentanoate + Peptidyl-L-lysyl-peptide

62949. R53544
   5-Aminopentanoate + L-2-Amino-6-oxoheptanedioate <=> LL-2,6-Diaminoheptanedioate + 5-Oxopentanoate

62950. R53546
   5-Aminopentanoate + 3,4-Dihydroxyphenylacetaldehyde <=> 5-Oxopentanoate + Dopamine

62951. R53549
   5-Aminopentanoate + 3,5-Dinitro-4-hydroxyphenylpyruvate <=> 3,5-Dinitro-L-tyrosine + 5-Oxopentanoate

62952. R53439
   5-Aminolevulinate + 3,5-Dinitro-4-hydroxyphenylpyruvate <=> 4,5-Dioxopentanoate + 3,5-Dinitro-L-tyrosine

62953. R53399
   4,5-Dioxopentanoate + Vanillylamine <=> 5-Aminolevulinate + 4-Hydroxy-3-methoxy-benzaldehyde

62954. R53401
   4,5-Dioxopentanoate + 3-Aminopropane-1,2-diol <=> 5-Aminolevulinate + D-Glyceraldehyde

62955. R53402
   4,5-Dioxopentanoate + Phenethylamine <=> 5-Aminolevulinate + Phenylacetaldehyde

62956. R53404
   5-Aminolevulinate + Oxomalonate <=> Aminomalonate + 4,5-Dioxopentanoate

62957. R53405
   5-Aminolevulinate + Aromatic oxo acid <=> Aromatic amino acid + 4,5-Dioxopentanoate

62958. R53406
   7,8-Diaminononanoate + 4,5-Dioxopentanoate <=> 5-Aminolevulinate + 8-Amino-7-oxononanoate

62959. R53417
   4,5-Dioxopentanoate + 2-Amino-3-phosphonopropanoate <=> 5-Aminolevulinate + 3-Phosphonopyruvate

62960. R53077
   Tryptamine + 3-Phosphonopyruvate <=> Indole-3-acetaldehyde + 2-Amino-3-phosphonopropanoate

62961. R53190
   (S)-3-Methyl-2-oxopentanoic acid + 2-Amino-3-phosphonopropanoate <=> L-Isoleucine + 3-Phosphonopyruvate

62962. R53356
   3-Phosphonopyruvate + (R)-1-Aminopropan-2-ol <=> (S)-Lactaldehyde + 2-Amino-3-phosphonopropanoate

62963. R53346
   (R)-1-Aminopropan-2-ol + N-Acetyl-L-2-amino-6-oxopimelate <=> (S)-Lactaldehyde + N6-Acetyl-LL-2,6-diaminoheptanedioate

62964. R52991
   Histamine + N-Acetyl-L-2-amino-6-oxopimelate <=> N6-Acetyl-LL-2,6-diaminoheptanedioate + Imidazole-4-acetaldehyde

62965. R53105
   Tryptamine + N-Acetyl-L-2-amino-6-oxopimelate <=> Indole-3-acetaldehyde + N6-Acetyl-LL-2,6-diaminoheptanedioate

62966. R53218
   L-Isoleucine + N-Acetyl-L-2-amino-6-oxopimelate <=> (S)-3-Methyl-2-oxopentanoic acid + N6-Acetyl-LL-2,6-diaminoheptanedioate

62967. R53444
   4,5-Dioxopentanoate + N6-Acetyl-LL-2,6-diaminoheptanedioate <=> 5-Aminolevulinate + N-Acetyl-L-2-amino-6-oxopimelate

62968. R53423
   4,5-Dioxopentanoate + D-4-Hydroxyphenylglycine <=> 5-Aminolevulinate + 4-Hydroxyphenylglyoxylate

62969. R53751
   2,5-Dioxopentanoate + D-4-Hydroxyphenylglycine <=> 5-Amino-2-oxopentanoic acid + 4-Hydroxyphenylglyoxylate

62970. R53968
   Formylpyruvate + D-4-Hydroxyphenylglycine <=> L-Aspartate 4-semialdehyde + 4-Hydroxyphenylglyoxylate

62971. R54102
   L-Aspartate 4-semialdehyde + D-4-Hydroxyphenylglycine <=> L-2,4-Diaminobutanoate + 4-Hydroxyphenylglyoxylate

62972. R54027
   L-Aspartate 4-semialdehyde + Vanillylamine <=> 4-Hydroxy-3-methoxy-benzaldehyde + L-2,4-Diaminobutanoate

62973. R54028
   L-2,4-Diaminobutanoate + 4-Oxoglutaramate <=> L-Aspartate 4-semialdehyde + Isoglutamine

62974. R53560
   5-Aminopentanoate + 4-Oxoglutaramate <=> 5-Oxopentanoate + Isoglutamine

62975. R53597
   5-Amino-2-oxopentanoic acid + 4-Oxoglutaramate <=> 2,5-Dioxopentanoate + Isoglutamine

62976. R53995
   L-Aspartate 4-semialdehyde + 4-Oxoglutaramate <=> Formylpyruvate + Isoglutamine

62977. R54207
   Tyramine + 4-Oxoglutaramate <=> 4-Hydroxyphenylacetaldehyde + Isoglutamine

62978. R54311
   L-Cysteate + 4-Oxoglutaramate <=> 3-Sulfopyruvate + Isoglutamine

62979. R54517
   L-Noradrenaline + 4-Oxoglutaramate <=> 3,4-Dihydroxymandelaldehyde + Isoglutamine

62980. R54617
   4-Aminobutyraldehyde + 4-Oxoglutaramate <=> Isoglutamine + Succinic aldehyde

62981. R54652
   4-Oxoglutaramate + 3-Aminopropane-1,2-diol <=> D-Glyceraldehyde + Isoglutamine

62982. R54757
   Phenethylamine + 4-Oxoglutaramate <=> Phenylacetaldehyde + Isoglutamine

62983. R54924
   3-Sulfino-L-alanine + 4-Oxoglutaramate <=> 3-Sulfinylpyruvate + Isoglutamine

62984. R55023
   5-Hydroxy-L-tryptophan + 4-Oxoglutaramate <=> 5-Hydroxyindolepyruvate + Isoglutamine

62985. R55119
   4-Methylene-L-glutamate + 4-Oxoglutaramate <=> 4-Methylene-2-oxoglutarate + Isoglutamine

62986. R55213
   LL-2,6-Diaminoheptanedioate + 4-Oxoglutaramate <=> L-2-Amino-6-oxoheptanedioate + Isoglutamine

62987. R55245
   4-Oxoglutaramate + Vanillylamine <=> 4-Hydroxy-3-methoxy-benzaldehyde + Isoglutamine

62988. R55404
   Serotonin + 4-Oxoglutaramate <=> 5-Hydroxyindoleacetaldehyde + Isoglutamine

62989. R55433
   Oxomalonate + Isoglutamine <=> Aminomalonate + 4-Oxoglutaramate

62990. R55527
   L-Norleucine + 4-Oxoglutaramate <=> 2-Oxohexanoic acid + Isoglutamine

62991. R55680
   Cephalosporin C + 4-Oxoglutaramate <=> (7R)-7-(5-Carboxy-5-oxopentanoyl)aminocephalosporinate + Isoglutamine

62992. R55715
   Aromatic oxo acid + Isoglutamine <=> Aromatic amino acid + 4-Oxoglutaramate

62993. R55865
   1,3-Diaminopropane + 4-Oxoglutaramate <=> 3-Aminopropanal + Isoglutamine

62994. R55951
   O-Phospho-L-serine + 4-Oxoglutaramate <=> 3-Phosphonooxypyruvate + Isoglutamine

62995. R56036
   7,8-Diaminononanoate + 4-Oxoglutaramate <=> 8-Amino-7-oxononanoate + Isoglutamine

62996. R56120
   3,5-Diiodo-L-tyrosine + 4-Oxoglutaramate <=> 3,5-Diiodo-4-hydroxyphenylpyruvate + Isoglutamine

62997. R53957
   L-Aspartate 4-semialdehyde + 3,5-Diiodo-4-hydroxyphenylpyruvate <=> 3,5-Diiodo-L-tyrosine + Formylpyruvate

62998. R53936
   L-Aspartate 4-semialdehyde + Deamino-alpha-keto-demethylphosphinothricin <=> Formylpyruvate + Demethylphosphinothricin

62999. R54039
   L-Aspartate 4-semialdehyde + Demethylphosphinothricin <=> L-2,4-Diaminobutanoate + Deamino-alpha-keto-demethylphosphinothricin

63000. R54150
   Tyramine + Deamino-alpha-keto-demethylphosphinothricin <=> 4-Hydroxyphenylacetaldehyde + Demethylphosphinothricin

63001. R54254
   L-Cysteate + Deamino-alpha-keto-demethylphosphinothricin <=> 3-Sulfopyruvate + Demethylphosphinothricin

63002. R54354
   Methylglyoxal + Demethylphosphinothricin <=> Aminoacetone + Deamino-alpha-keto-demethylphosphinothricin

63003. R54462
   L-Noradrenaline + Deamino-alpha-keto-demethylphosphinothricin <=> 3,4-Dihydroxymandelaldehyde + Demethylphosphinothricin

63004. R54562
   4-Aminobutyraldehyde + Deamino-alpha-keto-demethylphosphinothricin <=> Succinic aldehyde + Demethylphosphinothricin

63005. R54563
   4-Aminobutyraldehyde + Methylselenopyruvate <=> Se-Methyl-L-selenocysteine + Succinic aldehyde

63006. R54564
   3-Aminopropanal + Succinic aldehyde <=> 4-Aminobutyraldehyde + Malonaldehyde

63007. R54256
   3-Sulfopyruvate + 3-Aminopropanal <=> L-Cysteate + Malonaldehyde

63008. R54429
   Methylglyoxal + 3-Aminopropanal <=> Aminoacetone + Malonaldehyde

63009. R54357
   Methylglyoxal + LysW-gamma-L-lysine <=> Aminoacetone + LysW-gamma-L-alpha-aminoadipate 6-semialdehyde

63010. R54361
   Methylglyoxal + L-beta-Phenylalanine <=> Aminoacetone + 3-Oxo-3-phenylpropanoate

63011. R54362
   Methylglyoxal + (2S,3S)-3-Methylphenylalanine <=> Aminoacetone + (3S)-2-Oxo-3-phenylbutanoate

63012. R54363
   Methylglyoxal + C20912 <=> Aminoacetone + C20911

63013. R54365
   Methylglyoxal + L-Noradrenaline <=> Aminoacetone + 3,4-Dihydroxymandelaldehyde

63014. R54366
   Methylglyoxal + 3-Sulfino-L-alanine <=> Aminoacetone + 3-Sulfinylpyruvate

63015. R54367
   Methylglyoxal + LL-2,6-Diaminoheptanedioate <=> Aminoacetone + L-2-Amino-6-oxoheptanedioate

63016. R54369
   Methylglyoxal + 5-Hydroxy-L-tryptophan <=> Aminoacetone + 5-Hydroxyindolepyruvate

63017. R54370
   Methylglyoxal + 4-Methylene-L-glutamate <=> Aminoacetone + 4-Methylene-2-oxoglutarate

63018. R54371
   Methylglyoxal + Serotonin <=> Aminoacetone + 5-Hydroxyindoleacetaldehyde

63019. R54372
   Methylglyoxal + Cephalosporin C <=> Aminoacetone + (7R)-7-(5-Carboxy-5-oxopentanoyl)aminocephalosporinate

63020. R54373
   Methylglyoxal + O-Phospho-L-serine <=> Aminoacetone + 3-Phosphonooxypyruvate

63021. R54374
   Methylglyoxal + Aromatic amino acid <=> Aromatic oxo acid + Aminoacetone

63022. R54375
   Oxomalonate + Aminoacetone <=> Methylglyoxal + Aminomalonate

63023. R54376
   Methylglyoxal + 1,3-Diaminopropane <=> Aminoacetone + 3-Aminopropanal

63024. R54378
   Methylglyoxal + 7,8-Diaminononanoate <=> 8-Amino-7-oxononanoate + Aminoacetone

63025. R54379
   Methylglyoxal + 3,5-Diiodo-L-tyrosine <=> 3,5-Diiodo-4-hydroxyphenylpyruvate + Aminoacetone

63026. R54066
   3,5-Diiodo-4-hydroxyphenylpyruvate + L-2,4-Diaminobutanoate <=> L-Aspartate 4-semialdehyde + 3,5-Diiodo-L-tyrosine

63027. R53939
   L-Aspartate 4-semialdehyde + LysW-gamma-L-alpha-aminoadipate 6-semialdehyde <=> Formylpyruvate + LysW-gamma-L-lysine

63028. R54042
   L-Aspartate 4-semialdehyde + LysW-gamma-L-lysine <=> L-2,4-Diaminobutanoate + LysW-gamma-L-alpha-aminoadipate 6-semialdehyde

63029. R54153
   Tyramine + LysW-gamma-L-alpha-aminoadipate 6-semialdehyde <=> 4-Hydroxyphenylacetaldehyde + LysW-gamma-L-lysine

63030. R54257
   L-Cysteate + LysW-gamma-L-alpha-aminoadipate 6-semialdehyde <=> 3-Sulfopyruvate + LysW-gamma-L-lysine

63031. R54465
   L-Noradrenaline + LysW-gamma-L-alpha-aminoadipate 6-semialdehyde <=> 3,4-Dihydroxymandelaldehyde + LysW-gamma-L-lysine

63032. R54565
   4-Aminobutyraldehyde + LysW-gamma-L-alpha-aminoadipate 6-semialdehyde <=> Succinic aldehyde + LysW-gamma-L-lysine

63033. R54566
   4-Aminobutyraldehyde + 2-Oxo-4-phenylbutyric acid <=> Succinic aldehyde + L-Homophenylalanine

63034. R54567
   Succinic aldehyde + (2R,3R)-3-Methylornithinyl-N6-lysine <=> 4-Aminobutyraldehyde + (2R,3R)-3-Methylglutamyl-5-semialdehyde-N6-lysine

63035. R54467
   L-Noradrenaline + (2R,3R)-3-Methylglutamyl-5-semialdehyde-N6-lysine <=> 3,4-Dihydroxymandelaldehyde + (2R,3R)-3-Methylornithinyl-N6-lysine

63036. R54667
   D-Glyceraldehyde + (2R,3R)-3-Methylornithinyl-N6-lysine <=> 3-Aminopropane-1,2-diol + (2R,3R)-3-Methylglutamyl-5-semialdehyde-N6-lysine

63037. R54772
   Phenylacetaldehyde + (2R,3R)-3-Methylornithinyl-N6-lysine <=> Phenethylamine + (2R,3R)-3-Methylglutamyl-5-semialdehyde-N6-lysine

63038. R54876
   3-Sulfino-L-alanine + (2R,3R)-3-Methylglutamyl-5-semialdehyde-N6-lysine <=> 3-Sulfinylpyruvate + (2R,3R)-3-Methylornithinyl-N6-lysine

63039. R54976
   5-Hydroxyindolepyruvate + (2R,3R)-3-Methylornithinyl-N6-lysine <=> 5-Hydroxy-L-tryptophan + (2R,3R)-3-Methylglutamyl-5-semialdehyde-N6-lysine

63040. R55072
   4-Methylene-2-oxoglutarate + (2R,3R)-3-Methylornithinyl-N6-lysine <=> 4-Methylene-L-glutamate + (2R,3R)-3-Methylglutamyl-5-semialdehyde-N6-lysine

63041. R55167
   L-2-Amino-6-oxoheptanedioate + (2R,3R)-3-Methylornithinyl-N6-lysine <=> LL-2,6-Diaminoheptanedioate + (2R,3R)-3-Methylglutamyl-5-semialdehyde-N6-lysine

63042. R55260
   Vanillylamine + (2R,3R)-3-Methylglutamyl-5-semialdehyde-N6-lysine <=> 4-Hydroxy-3-methoxy-benzaldehyde + (2R,3R)-3-Methylornithinyl-N6-lysine

63043. R55360
   5-Hydroxyindoleacetaldehyde + (2R,3R)-3-Methylornithinyl-N6-lysine <=> Serotonin + (2R,3R)-3-Methylglutamyl-5-semialdehyde-N6-lysine

63044. R55448
   Oxomalonate + (2R,3R)-3-Methylornithinyl-N6-lysine <=> Aminomalonate + (2R,3R)-3-Methylglutamyl-5-semialdehyde-N6-lysine

63045. R55542
   2-Oxohexanoic acid + (2R,3R)-3-Methylornithinyl-N6-lysine <=> L-Norleucine + (2R,3R)-3-Methylglutamyl-5-semialdehyde-N6-lysine

63046. R54074
   2-Oxohexanoic acid + L-2,4-Diaminobutanoate <=> L-Aspartate 4-semialdehyde + L-Norleucine

63047. R54164
   Tyramine + 2-Oxohexanoic acid <=> L-Norleucine + 4-Hydroxyphenylacetaldehyde

63048. R54268
   L-Norleucine + 3-Sulfopyruvate <=> L-Cysteate + 2-Oxohexanoic acid

63049. R53000
   Histamine + 3-Sulfopyruvate <=> L-Cysteate + Imidazole-4-acetaldehyde

63050. R52989
   Histamine + (7R)-7-(5-Carboxy-5-oxopentanoyl)aminocephalosporinate <=> Cephalosporin C + Imidazole-4-acetaldehyde

63051. R52990
   Histamine + 2-Aminomalonate semialdehyde <=> 3-Amino-L-alanine + Imidazole-4-acetaldehyde

63052. R53104
   Tryptamine + 2-Aminomalonate semialdehyde <=> Indole-3-acetaldehyde + 3-Amino-L-alanine

63053. R53217
   (S)-3-Methyl-2-oxopentanoic acid + 3-Amino-L-alanine <=> L-Isoleucine + 2-Aminomalonate semialdehyde

63054. R53208
   L-Isoleucine + L-2-Amino-6-oxoheptanedioate <=> LL-2,6-Diaminoheptanedioate + (S)-3-Methyl-2-oxopentanoic acid

63055. R53095
   Tryptamine + L-2-Amino-6-oxoheptanedioate <=> Indole-3-acetaldehyde + LL-2,6-Diaminoheptanedioate

63056. R53062
   Tryptamine + Phenylacetaldehyde <=> Indole-3-acetaldehyde + Phenethylamine

63057. R52288
   Prephenate + Phenethylamine <=> Phenylacetaldehyde + L-Arogenate

63058. R52414
   2-Oxoadipate + Phenethylamine <=> Phenylacetaldehyde + L-2-Aminoadipate

63059. R53350
   (S)-Lactaldehyde + Phenethylamine <=> Phenylacetaldehyde + (R)-1-Aminopropan-2-ol

63060. R53347
   (S)-Lactaldehyde + 2,5-Diaminohexanoate <=> (R)-1-Aminopropan-2-ol + 2-Amino-5-oxohexanoate

63061. R53348
   (S)-Lactaldehyde + N-Methylhistamine <=> (R)-1-Aminopropan-2-ol + Methylimidazole acetaldehyde

63062. R53351
   (S)-Lactaldehyde + 3-Methoxytyramine <=> (R)-1-Aminopropan-2-ol + 3-Methoxy-4-hydroxyphenylacetaldehyde

63063. R53352
   (S)-Lactaldehyde + L-Normetanephrine <=> (R)-1-Aminopropan-2-ol + 3-Methoxy-4-hydroxyphenylglycolaldehyde

63064. R53355
   (R)-1-Aminopropan-2-ol + 4-(2-Amino-5-hydroxyphenyl)-2,4-dioxobutanoate <=> (S)-Lactaldehyde + 5-Hydroxykynurenine

63065. R53357
   (R)-1-Aminopropan-2-ol + Parapyruvate <=> (S)-Lactaldehyde + 4-Hydroxy-4-methylglutamate

63066. R53358
   (R)-1-Aminopropan-2-ol + 2-Oxo-3-hydroxy-4-phosphobutanoate <=> (S)-Lactaldehyde + O-Phospho-4-hydroxy-L-threonine

63067. R53360
   (S)-Lactaldehyde + Clavaminic acid <=> (R)-1-Aminopropan-2-ol + Clavulanate-9-aldehyde

63068. R53361
   (R)-1-Aminopropan-2-ol + Glyoxal <=> (S)-Lactaldehyde + Aminoacetaldehyde

63069. R53363
   (R)-1-Aminopropan-2-ol + Pyruvophenone <=> (S)-Lactaldehyde + D-Cathinone

63070. R53364
   (S)-Lactaldehyde + 1-Aminomethylphosphonic acid <=> (R)-1-Aminopropan-2-ol + Formylphosphonate

63071. R53802
   2,5-Dioxopentanoate + 1-Aminomethylphosphonic acid <=> L-Glutamate 5-semialdehyde + Formylphosphonate

63072. R53792
   2,5-Dioxopentanoate + 3-Aminopropane-1,2-diol <=> D-Glyceraldehyde + L-Glutamate 5-semialdehyde

63073. R53794
   2,5-Dioxopentanoate + Clavaminic acid <=> L-Glutamate 5-semialdehyde + Clavulanate-9-aldehyde

63074. R53796
   L-Glutamate 5-semialdehyde + Glyoxal <=> 2,5-Dioxopentanoate + Aminoacetaldehyde

63075. R53599
   2,5-Dioxopentanoate + beta-Phenylalanoyl-CoA <=> 5-Amino-2-oxopentanoic acid + Benzoyl acetyl-CoA

63076. R53020
   Imidazole-4-acetaldehyde + beta-Phenylalanoyl-CoA <=> Histamine + Benzoyl acetyl-CoA

63077. R52992
   L-Noradrenaline + Imidazole-4-acetaldehyde <=> Histamine + 3,4-Dihydroxymandelaldehyde

63078. R52993
   Imidazole-4-acetaldehyde + 3-Methoxytyramine <=> Histamine + 3-Methoxy-4-hydroxyphenylacetaldehyde

63079. R52994
   Serotonin + Imidazole-4-acetaldehyde <=> Histamine + 5-Hydroxyindoleacetaldehyde

63080. R52996
   Histamine + 5-Hydroxyindolepyruvate <=> 5-Hydroxy-L-tryptophan + Imidazole-4-acetaldehyde

63081. R52998
   Imidazole-4-acetaldehyde + L-Normetanephrine <=> Histamine + 3-Methoxy-4-hydroxyphenylglycolaldehyde

63082. R53002
   1,3-Diaminopropane + Imidazole-4-acetaldehyde <=> Histamine + 3-Aminopropanal

63083. R53003
   Histamine + 4-(2-Amino-5-hydroxyphenyl)-2,4-dioxobutanoate <=> Imidazole-4-acetaldehyde + 5-Hydroxykynurenine

63084. R53004
   Histamine + N-Succinyl-L-glutamate 5-semialdehyde <=> N2-Succinyl-L-ornithine + Imidazole-4-acetaldehyde

63085. R53118
   Tryptamine + N-Succinyl-L-glutamate 5-semialdehyde <=> Indole-3-acetaldehyde + N2-Succinyl-L-ornithine

63086. R53231
   (S)-3-Methyl-2-oxopentanoic acid + N2-Succinyl-L-ornithine <=> L-Isoleucine + N-Succinyl-L-glutamate 5-semialdehyde

63087. R53216
   (S)-3-Methyl-2-oxopentanoic acid + Cephalosporin C <=> L-Isoleucine + (7R)-7-(5-Carboxy-5-oxopentanoyl)aminocephalosporinate

63088. R52226
   Prephenate + Cephalosporin C <=> L-Arogenate + (7R)-7-(5-Carboxy-5-oxopentanoyl)aminocephalosporinate

63089. R52353
   2-Oxoadipate + Cephalosporin C <=> L-2-Aminoadipate + (7R)-7-(5-Carboxy-5-oxopentanoyl)aminocephalosporinate

63090. R53103
   Tryptamine + (7R)-7-(5-Carboxy-5-oxopentanoyl)aminocephalosporinate <=> Indole-3-acetaldehyde + Cephalosporin C

63091. R53064
   Tryptamine + Oxomalonate <=> Indole-3-acetaldehyde + Aminomalonate

63092. R53065
   Tryptamine + Aromatic oxo acid <=> Indole-3-acetaldehyde + Aromatic amino acid

63093. R53066
   Indole-3-acetaldehyde + 7,8-Diaminononanoate <=> Tryptamine + 8-Amino-7-oxononanoate

63094. R53106
   L-Noradrenaline + Indole-3-acetaldehyde <=> Tryptamine + 3,4-Dihydroxymandelaldehyde

63095. R53107
   Tryptamine + 3-Methoxy-4-hydroxyphenylacetaldehyde <=> Indole-3-acetaldehyde + 3-Methoxytyramine

63096. R53220
   (S)-3-Methyl-2-oxopentanoic acid + 3-Methoxytyramine <=> L-Isoleucine + 3-Methoxy-4-hydroxyphenylacetaldehyde

63097. R53219
   L-Noradrenaline + (S)-3-Methyl-2-oxopentanoic acid <=> L-Isoleucine + 3,4-Dihydroxymandelaldehyde

63098. R53221
   (S)-3-Methyl-2-oxopentanoic acid + Serotonin <=> L-Isoleucine + 5-Hydroxyindoleacetaldehyde

63099. R53223
   L-Isoleucine + 5-Hydroxyindolepyruvate <=> 5-Hydroxy-L-tryptophan + (S)-3-Methyl-2-oxopentanoic acid

63100. R52350
   2-Oxoadipate + 5-Hydroxy-L-tryptophan <=> L-2-Aminoadipate + 5-Hydroxyindolepyruvate

63101. R53110
   Tryptamine + 5-Hydroxyindolepyruvate <=> Indole-3-acetaldehyde + 5-Hydroxy-L-tryptophan

63102. R53108
   Tryptamine + 5-Hydroxyindoleacetaldehyde <=> Indole-3-acetaldehyde + Serotonin

63103. R53112
   Tryptamine + 3-Methoxy-4-hydroxyphenylglycolaldehyde <=> Indole-3-acetaldehyde + L-Normetanephrine

63104. R53225
   (S)-3-Methyl-2-oxopentanoic acid + L-Normetanephrine <=> L-Isoleucine + 3-Methoxy-4-hydroxyphenylglycolaldehyde

63105. R53226
   L-Isoleucine + 3-Sulfinylpyruvate <=> 3-Sulfino-L-alanine + (S)-3-Methyl-2-oxopentanoic acid

63106. R53113
   Tryptamine + 3-Sulfinylpyruvate <=> 3-Sulfino-L-alanine + Indole-3-acetaldehyde

63107. R53452
   5-Aminolevulinate + 3-Sulfinylpyruvate <=> 3-Sulfino-L-alanine + 4,5-Dioxopentanoate

63108. R53426
   4,5-Dioxopentanoate + 6-Acetamido-3-aminohexanoate <=> 5-Aminolevulinate + 6-Acetamido-3-oxohexanoate

63109. R53757
   2,5-Dioxopentanoate + 6-Acetamido-3-aminohexanoate <=> 5-Amino-2-oxopentanoic acid + 6-Acetamido-3-oxohexanoate